One subsystem of Slophii42_110 (maureencarey/paradigm), a genome-scale metabolic model of an organism or community that the file does not name: 11 reactions and 3 genes.
The model file names no subsystems; reactions are grouped by the subsystem or pathway that their identifiers have in BiGG, VMH, KEGG or MetaCyc, so a group may be only a fragment of its pathway.

reaction | equation | compartment | EC | gene rule | PMID
Fatty acid  CoA ligase  Iso C140 | ATP + Coenzyme A + Fatty acid (Iso-C14:0) => AMP + Iso C140 CoA + Diphosphate | cytoplasm | - | SLOPH_1330-t26_1-p1 | -
Fatty acid  CoA ligase  anteiso C150 | ATP + Coenzyme A + Fatty acid (Anteiso-C15:0) => AMP + Anteiso C150 CoA + Diphosphate | cytoplasm | - | SLOPH_1330-t26_1-p1 | -
Fatty acid  CoA ligase  Iso C160 | ATP + Coenzyme A + Fatty acid (iso-C16:0) => AMP + Iso C160 CoA + Diphosphate | cytoplasm | - | SLOPH_1330-t26_1-p1 | -
Fatty acid  CoA ligase  Iso C170 | ATP + Coenzyme A + Fatty acid (Iso-C17:0) => AMP + Iso C170 CoA + Diphosphate | cytoplasm | - | SLOPH_1330-t26_1-p1 | -
Fatty acid  CoA ligase  anteiso C170 | ATP + Coenzyme A + Fatty acid (Anteiso-C17:0) => AMP + Anteiso C170 CoA + Diphosphate | cytoplasm | - | SLOPH_1330-t26_1-p1 | -
Phosphatidate cytidylyltransferase | 0.01 1 2 diacyl sn glycerol 3 phosphate + CTP + H+ => 0.01 CDPdiacylglycerol B subtilis + Diphosphate | cytoplasm | - | SLOPH_1430-t26_1-p1 | -
Fatty acid  CoA ligase  anteiso C171 | ATP + Coenzyme A + Fatty acid (Anteiso-C17:1) => AMP + Anteiso C171 CoA + Diphosphate | cytoplasm | - | SLOPH_1330-t26_1-p1 | -
Fatty acid  CoA ligase  Iso C161 | ATP + Coenzyme A + Fatty acid (Iso-C16:1) => AMP + Iso C161 CoA + Diphosphate | cytoplasm | - | SLOPH_1330-t26_1-p1 | -
Fatty acid  CoA ligase  Iso C150 | ATP + Coenzyme A + Fatty acid (Iso-C15:0) => AMP + Iso C150 CoA + Diphosphate | cytoplasm | - | SLOPH_1330-t26_1-p1 | -
Fatty acid  CoA ligase  Iso C171 | ATP + Coenzyme A + Fatty acid (Iso-C17:1) => AMP + Iso C171 CoA + Diphosphate | cytoplasm | - | SLOPH_1330-t26_1-p1 | -
Phosphatidylserine decarboxylase | 0.01 Phosphatidylserine B subtilis => CO2 + 0.01 Phosphatidylethanolamine B subtilis | cytoplasm | - | SLOPH_1435-t26_1-p1 | -

Genes: SLOPH_1330-t26_1-p1, SLOPH_1430-t26_1-p1, SLOPH_1435-t26_1-p1

Subsystem: Lipids